Bile acid metabolism in Streptococcus agalactiae GB00020
Subsystem of AGORA2 Streptococcus agalactiae GB00020, a genome-scale metabolic model of Streptococcus agalactiae GB00020, version 2.01. It holds 4 reactions and 6 genes.

reaction | equation | compartment | EC | gene rule | PMID
7alpha,12alpha-dihydroxy-3-oxochol-4-enoate hydro-lyase | 7alpha,12alpha-Dihydroxy-3-oxochol-4-enoate ⇌ H2O + 12alpha-Hydroxy-3-oxochola-4,6-dienoate | cytosol | - | WP_000022830.1 | -
Glycodeoxycholate hydrolysis by bile salt hydrolase (EC 3.5.1.24) | Glycodeoxycholic Acid + H2O → deoxycholic acid + Glycine + H+ | extracellular space | - | SAG0305_RS118945 or WP_000842267.1 or QOR44_RS00735 [WP_001231504.1] or WP_001254339.1 | -
rxn03289 | 3alpha,7alpha,12alpha,24-Tetrahydroxy-5beta-cholestanoyl-CoA + NAD+ ⇌ 3alpha,7alpha,12alpha-trihydroxy-24-oxo-5beta-cholestan-26-oyl-CoA(4-) + H+ + NADH | cytosol | - | SAG0305_RS116350 | -
Taurodeoxycholate hydrolysis by bile salt hydrolase (EC 3.5.1.24) | H2O + Taurodeoxycholic acid → deoxycholic acid + Taurine | extracellular space | - | WP_001254339.1 or WP_000842267.1 or SAG0305_RS118945 or QOR44_RS00735 [WP_001231504.1] | -

Genes: WP_000022830.1, SAG0305_RS118945, WP_000842267.1, QOR44_RS00735, WP_001254339.1, SAG0305_RS116350